Microbial metabolism in diverse environments - Rosistilla carotiformis (part 2 of 2)
KEGG pathway rcf01120
Organism: Rosistilla carotiformis (Prokaryotes > Bacteria > Planctomycetota > Rosistilla)
The steps and any description are KEGG's general ones. This genome's genes are matched to them by orthology.
Only part of this genome's gene assignments is listed here.

Further reactions:
- Succinate semialdehyde <=> Succinate. Succinate semialdehyde + NADP+ + H2O <=> Succinate + NADPH + H+ (R00714, EC 1.2.1.16, 1.2.1.79). Catalysed by succinate-semialdehyde dehydrogenase / glutarate-semialdehyde dehydrogenase: gabD1.
- L-Glutamate <=> L-Glutamine. 2 L-Glutamate + NADP+ <=> L-Glutamine + 2-Oxoglutarate + NADPH + H+ (R00114, EC 1.4.1.13). Catalysed by glutamate synthase (NADPH) large chain: gltB_1; glutamate synthase (NADPH) small chain: gltB_2.
- L-Glutamate <=> 2-Oxoglutarate. L-Glutamate + NAD+ + H2O <=> 2-Oxoglutarate + Ammonia + NADH + H+ (R00243, EC 1.4.1.3). Catalysed by glutamate dehydrogenase (NAD(P)+): gdhA_2.
- 2-Oxoglutarate <=> Succinyl-CoA. 2-Oxoglutarate + CoA + NAD+ <=> Succinyl-CoA + CO2 + NADH + H+ (R08549, EC 1.2.1.105). Catalysed by 2-oxoglutarate dehydrogenase E1 component: kgd (Poly24_05710); dihydrolipoyl dehydrogenase: lpdA, lpd; 2-oxoglutarate dehydrogenase E2 component (dihydrolipoamide succinyltransferase): sucB (Poly24_28990).
- L-Glutamate <=> 4-Aminobutanoate. L-Glutamate <=> 4-Aminobutanoate + CO2 (R00261, EC 4.1.1.15). Catalysed by glutamate decarboxylase: gadB (Poly24_02800).
- L-Glutamate <=> L-Glutamyl-tRNA(Glu). tRNA(Glu) + L-Glutamate + ATP <=> L-Glutamyl-tRNA(Glu) + Diphosphate + AMP (R05578, EC 6.1.1.17). Catalysed by glutamyl-tRNA synthetase: gltX_1 (Poly24_07850), gltX_2 (Poly24_34860).
- L-Glutamyl-tRNA(Glu) <=> (S)-4-Amino-5-oxopentanoate. L-Glutamyl-tRNA(Glu) + NADPH + H+ <=> (S)-4-Amino-5-oxopentanoate + tRNA(Glu) + NADP+ (R04109, EC 1.2.1.70). Catalysed by glutamyl-tRNA reductase: hemA (Poly24_49930).
- (S)-4-Amino-5-oxopentanoate <=> 5-Aminolevulinate. 5-Aminolevulinate <=> (S)-4-Amino-5-oxopentanoate (R02272, EC 5.4.3.8). Catalysed by glutamate-1-semialdehyde 2,1-aminomutase: hemL (Poly24_18670).
- 5-Aminolevulinate <=> Porphobilinogen. 2 5-Aminolevulinate <=> Porphobilinogen + 2 H2O (R00036, EC 4.2.1.24). Catalysed by porphobilinogen synthase: hemB (Poly24_07470).
- Porphobilinogen <=> Hydroxymethylbilane. 4 Porphobilinogen + H2O <=> Hydroxymethylbilane + 4 Ammonia (R00084, EC 2.5.1.61). Catalysed by hydroxymethylbilane synthase: hemC (Poly24_45810).
- Hydroxymethylbilane <=> Uroporphyrinogen III. Hydroxymethylbilane <=> Uroporphyrinogen III + H2O (R03165, EC 4.2.1.75). Catalysed by uroporphyrinogen III methyltransferase / synthase: nasF (Poly24_09160).
- Uroporphyrinogen III <=> Precorrin 2. 2 S-Adenosyl-L-methionine + Uroporphyrinogen III <=> 2 S-Adenosyl-L-homocysteine + Precorrin 2 (R03194, EC 2.1.1.107). Catalysed by uroporphyrinogen III methyltransferase / synthase: nasF.
- 3-Phospho-D-glycerate <=> 3-Phosphonooxypyruvate. 3-Phospho-D-glycerate + NAD+ <=> 3-Phosphonooxypyruvate + NADH + H+ (R01513, EC 1.1.1.95). Catalysed by D-3-phosphoglycerate dehydrogenase / 2-oxoglutarate reductase: serA_1 (Poly24_07140).
- D-Fructose 6-phosphate <=> D-Fructose 1,6-bisphosphate. Diphosphate + D-Fructose 6-phosphate <=> Orthophosphate + D-Fructose 1,6-bisphosphate (R00764, EC 2.7.1.90). Catalysed by ATP-dependent phosphofructokinase / diphosphate-dependent phosphofructokinase: pfkA, pfkA1.
- D-Ribose 5-phosphate <=> 5-Phospho-alpha-D-ribose 1-diphosphate. ATP + D-Ribose 5-phosphate <=> AMP + 5-Phospho-alpha-D-ribose 1-diphosphate (R01049, EC 2.7.6.1). Catalysed by ribose-phosphate pyrophosphokinase: prs (Poly24_49100).
- Glutaconyl-1-CoA <=> Crotonoyl-CoA. Glutaconyl-1-CoA <=> Crotonoyl-CoA + CO2 (R03028, EC 1.3.8.6, 7.2.4.5). Catalysed by carboxybiotin decarboxylase: gcdB (Poly24_24710).
- L-Serine <=> O-Acetyl-L-serine. L-Serine + Acetyl-CoA <=> O-Acetyl-L-serine + CoA (R00586, EC 2.3.1.30). Catalysed by serine O-acetyltransferase: lacA_1 (Poly24_00320), cysE (Poly24_40370).
- Hydrogen sulfide + O-Acetyl-L-serine <=> Acetate + L-Cysteine. O-Acetyl-L-serine + Hydrogen sulfide <=> L-Cysteine + Acetate (R00897, EC 2.5.1.47). Catalysed by cysteine synthase: cysK1 (Poly24_13450).
- L-Serine <=> 5,10-Methylenetetrahydromethanopterin. L-Serine + 5,6,7,8-Tetrahydromethanopterin <=> 5,10-Methylenetetrahydromethanopterin + Glycine + H2O (R09099, EC 2.1.2.1). Catalysed by glycine hydroxymethyltransferase: glyA.
- 5,10-Methylenetetrahydromethanopterin <=> 5,10-Methenyltetrahydromethanopterin. 5,10-Methylenetetrahydromethanopterin + NADP+ <=> 5,10-Methenyltetrahydromethanopterin + NADPH (R08059, EC 1.5.1.-). Catalysed by methylenetetrahydrofolate/methylenetetrahydromethanopterin dehydrogenase (NADP+): mtdA.
- 2-Phospho-D-glycerate <=> 3-Phospho-D-glycerate (R01518, EC 5.4.2.11, 5.4.2.12). Catalysed by 2,3-bisphosphoglycerate-dependent phosphoglycerate mutase: Poly24_18470; 2,3-bisphosphoglycerate-independent phosphoglycerate mutase: gpmI (Poly24_51780); 2,3-bisphosphoglycerate-independent phosphoglycerate mutase: Poly24_33330.
- alpha-D-Glucose 6-phosphate <=> beta-D-Fructose 6-phosphate (R02740, EC 5.3.1.9). Catalysed by glucose-6-phosphate isomerase: pgi_1, pgi_2.
- 4-Hydroxybenzoate <=> Phenol. 4-Hydroxybenzoate <=> Phenol + CO2 (R01238, EC 4.1.1.61). Catalysed by flavin prenyltransferase: Poly24_40800.
- 3,4-Dihydroxybenzoate <=> 3-Carboxy-cis,cis-muconate. 3,4-Dihydroxybenzoate + Oxygen <=> 3-Carboxy-cis,cis-muconate (R01631, EC 1.13.11.3). Catalysed by protocatechuate 3,4-dioxygenase, beta subunit: pcaG (Poly24_06830).
- Formylmethanofuran <=> Formate. Formylmethanofuran + H2O <=> Formate + Methanofuran (R08060, EC 1.2.7.12). Catalysed by formylmethanofuran dehydrogenase subunit A: fhcA; formylmethanofuran dehydrogenase subunit B: fhcB; formylmethanofuran dehydrogenase subunit C: fhcC.
- Formaldehyde <=> 5,10-Methylenetetrahydromethanopterin. 5,6,7,8-Tetrahydromethanopterin + Formaldehyde <=> 5,10-Methylenetetrahydromethanopterin + H2O (R08058, EC 4.2.1.147). Catalysed by 5,6,7,8-tetrahydromethanopterin hydro-lyase: fae (Poly24_24130).
- Methylamine <=> N-Methyl-L-glutamate. Methylamine + L-Glutamate <=> Ammonia + N-Methyl-L-glutamate (R01586, EC 2.1.1.21). Catalysed by methylamine---glutamate N-methyltransferase subunit B: Poly24_42250.
- L-Aspartate 4-semialdehyde <=> (2S,4S)-4-Hydroxy-2,3,4,5-tetrahydrodipicolinate. L-Aspartate 4-semialdehyde + Pyruvate <=> (2S,4S)-4-Hydroxy-2,3,4,5-tetrahydrodipicolinate + H2O (R10147, EC 4.3.3.7). Catalysed by 4-hydroxy-tetrahydrodipicolinate synthase: dapA_1 (Poly24_17090), yagE_1 (Poly24_29410), araD (Poly24_32820), dapA_3 (Poly24_40160), yagE_2 (Poly24_42040), dapA_4 (Poly24_45350), yagE_4 (Poly24_52040).
- (2S,3S)-2-Acetamido-3-hydroxy-4-aminobutyrate <=> 4-Amino-L-allothreonine. (2S,3S)-2-Acetamido-3-hydroxy-4-aminobutyrate + H2O <=> 4-Amino-L-allothreonine + Acetate (R13639, EC 3.5.1.125). Catalysed by N2-acetyl-L-2,4-diaminobutanoate deacetylase: astE.
- 3-Hydroxypimeloyl-CoA <=> 3-Oxopimeloyl-CoA. 3-Hydroxypimeloyl-CoA + NAD+ <=> 3-Oxopimeloyl-CoA + NADH + H+ (R05305, EC 1.1.1.35). Catalysed by 3-hydroxyacyl-CoA dehydrogenase / enoyl-CoA hydratase / 3-hydroxybutyryl-CoA epimerase: fadJ.
- 3-Oxopimeloyl-CoA <=> Glutaryl-CoA. 3-Oxopimeloyl-CoA + CoA <=> Glutaryl-CoA + Acetyl-CoA (R05586, EC 2.3.1.16). Catalysed by acetyl-CoA acyltransferase: thlA_2.
- Ammonia <=> L-Glutamine. ATP + L-Glutamate + Ammonia <=> ADP + Orthophosphate + L-Glutamine (R00253, EC 6.3.1.2). Catalysed by glutamine synthetase: glnA1 (Poly24_34410), glnII (Poly24_45200).
- 3'-Phosphoadenylyl sulfate <=> Adenylyl sulfate. 3'-Phosphoadenylyl sulfate + H2O <=> Adenylyl sulfate + Orthophosphate (R00508, EC 3.1.3.7). Catalysed by bifunctional oligoribonuclease and PAP phosphatase NrnA: Poly24_06050.
- O-Succinyl-L-homoserine + Hydrogen sulfide <=> L-Homocysteine + Succinate (R01288, EC 2.5.1.48). Catalysed by cystathionine gamma-synthase: mccB (Poly24_23730), mdeA (Poly24_34400).
- Hydrogen sulfide <=> Polysulfide. n Hydrogen sulfide + n Quinone <=> Polysulfide + n Hydroquinone (R10152, EC 1.8.5.4). Catalysed by sulfide:quinone oxidoreductase: fccB (Poly24_29510).
- UDP-glucose <=> UDP-glucuronate. UDP-glucose + H2O + 2 NAD+ <=> UDP-glucuronate + 2 NADH + 2 H+ (R00286, EC 1.1.1.22). Catalysed by UDPglucose 6-dehydrogenase: tuaD (Poly24_25650).
- (R)-Lactate <=> Pyruvate. (R)-Lactate + NAD+ <=> Pyruvate + NADH + H+ (R00704, EC 1.1.1.28). Catalysed by D-lactate dehydrogenase: ldhA (Poly24_30900).
- Ethanol <=> Acetaldehyde. Ethanol + NADP+ <=> Acetaldehyde + NADPH + H+ (R00746, EC 1.1.1.2). Catalysed by alcohol/geraniol dehydrogenase (NADP+): ahr (Poly24_23950).
- Ethanol <=> Acetaldehyde. Ethanol + NAD+ <=> Acetaldehyde + NADH + H+ (R00754, EC 1.1.1.1). Catalysed by alcohol dehydrogenase: Poly24_31660.
- D-Fructose 1-phosphate <=> Glycerone phosphate. D-Fructose 1-phosphate <=> Glycerone phosphate + D-Glyceraldehyde (R02568, EC 4.1.2.13). Catalysed by fructose-bisphosphate aldolase, class II: fbaA.
- D-Glucose 1-phosphate <=> alpha-D-Glucose. D-Glucose 1-phosphate + H2O <=> alpha-D-Glucose + Orthophosphate (R00947, EC 3.1.3.10). Catalysed by glucose-1-phosphatase: yihX (Poly24_51720).
- alpha-D-Glucose <=> beta-D-Glucose (R01602, EC 5.1.3.3). Catalysed by aldose 1-epimerase: mro_1 (Poly24_02230), mro_2 (Poly24_19370).
- beta-D-Glucose <=> D-Glucono-1,5-lactone. beta-D-Glucose + NAD+ <=> D-Glucono-1,5-lactone + NADH + H+ (R01520, EC 1.1.1.47). Catalysed by glucose 1-dehydrogenase: ycdF_1 (Poly24_46590), ycdF_2 (Poly24_50790).
- D-Glucono-1,5-lactone <=> D-Gluconic acid. D-Glucono-1,5-lactone + H2O <=> D-Gluconic acid (R01519, EC 3.1.1.17). Catalysed by gluconolactonase: gnl_1 (Poly24_26830), gnl_2 (Poly24_31510).
- beta-D-Glucose <=> D-Glucono-1,5-lactone. beta-D-Glucose + NADP+ <=> D-Glucono-1,5-lactone + NADPH + H+ (R01521, EC 1.1.1.47). Catalysed by glucose 1-dehydrogenase: ycdF_1, ycdF_2.
- beta-D-Glucose <=> beta-D-Glucose 6-phosphate. ATP + beta-D-Glucose <=> ADP + beta-D-Glucose 6-phosphate (R01600, EC 2.7.1.2). Catalysed by glucokinase: glcK_1 (Poly24_02580), glcK_2 (Poly24_35760).
- alpha-D-Glucose <=> alpha-D-Glucose 6-phosphate. ATP + alpha-D-Glucose <=> ADP + alpha-D-Glucose 6-phosphate (R01786, EC 2.7.1.2). Catalysed by glucokinase: glcK_1, glcK_2.
- D-Glucose 1-phosphate <=> alpha-D-Glucose 6-phosphate (R00959, EC 5.4.2.2). Catalysed by phosphoglucomutase: pgcA (Poly24_13490).
- myo-Inositol <=> 2,4,6/3,5-Pentahydroxycyclohexanone. myo-Inositol + NAD+ <=> 2,4,6/3,5-Pentahydroxycyclohexanone + NADH + H+ (R01183, EC 1.1.1.18). Catalysed by myo-inositol 2-dehydrogenase / D-chiro-inositol 1-dehydrogenase: afr_6 (Poly24_49180).
- Benzoyl phosphate <=> Benzoate. Benzoyl phosphate + H2O <=> Benzoate + Orthophosphate (R01421, EC 3.6.1.7). Catalysed by acylphosphatase: acyP (Poly24_41880).
- Pyridoxamine <=> Pyridoxal. Pyridoxamine + H2O + Oxygen <=> Pyridoxal + Ammonia + Hydrogen peroxide (R01710, EC 1.4.3.5). Catalysed by pyridoxamine 5'-phosphate oxidase: pdxH (Poly24_12470).
- Pyridoxine <=> Pyridoxal. Pyridoxine + Oxygen <=> Pyridoxal + Hydrogen peroxide (R01711, EC 1.4.3.5). Catalysed by pyridoxamine 5'-phosphate oxidase: pdxH.
- O-Phospho-L-homoserine <=> L-Threonine. O-Phospho-L-homoserine + H2O <=> L-Threonine + Orthophosphate (R01466, EC 4.2.3.1). Catalysed by threonine synthase: thrC_1 (Poly24_04940), thrC_2 (Poly24_29440).
- L-Threonine <=> Glycine. L-Threonine <=> Glycine + Acetaldehyde (R00751, EC 4.1.2.48). Catalysed by threonine aldolase: ltaA (Poly24_03050), ltaE (Poly24_35220).
- L-Homoserine <=> L-Aspartate 4-semialdehyde. L-Homoserine + NAD+ <=> L-Aspartate 4-semialdehyde + NADH + H+ (R01773, EC 1.1.1.3). Catalysed by homoserine dehydrogenase: hom (Poly24_46710).
- L-Homoserine <=> L-Aspartate 4-semialdehyde. L-Homoserine + NADP+ <=> L-Aspartate 4-semialdehyde + NADPH + H+ (R01775, EC 1.1.1.3). Catalysed by homoserine dehydrogenase: hom.
- L-Rhamnulose <=> L-Rhamnulose 1-phosphate. ATP + L-Rhamnulose <=> ADP + L-Rhamnulose 1-phosphate (R03014, EC 2.7.1.5). Catalysed by rhamnulokinase: rhaB (Poly24_14600).
- (S)-Lactate <=> Pyruvate. (S)-Lactate + NAD+ <=> Pyruvate + NADH + H+ (R00703, EC 1.1.1.27). Catalysed by L-lactate dehydrogenase: ldh (Poly24_37600).
- epsilon-Caprolactone <=> 6-Hydroxyhexanoic acid. epsilon-Caprolactone + H2O <=> 6-Hydroxyhexanoic acid (R03751, EC 3.1.1.17). Catalysed by gluconolactonase: gnl_1, gnl_2.
- LL-2,6-Diaminoheptanedioate <=> meso-2,6-Diaminoheptanedioate (R02735, EC 5.1.1.7). Catalysed by diaminopimelate epimerase: dapF (Poly24_35140).
- meso-2,6-Diaminoheptanedioate <=> L-Lysine. meso-2,6-Diaminoheptanedioate <=> L-Lysine + CO2 (R00451, EC 4.1.1.20). Catalysed by diaminopimelate decarboxylase: lysA_1 (Poly24_00040), lysA_2 (Poly24_23640).
- L-Fuculose 1-phosphate <=> (S)-Lactaldehyde + Glycerone phosphate. L-Fuculose 1-phosphate <=> Glycerone phosphate + (S)-Lactaldehyde (R02262, EC 4.1.2.17). Catalysed by L-fuculose-phosphate aldolase: mtnB (Poly24_37590).
- 2-Carboxy-2,5-dihydro-5-oxofuran-2-acetate <=> 2-Oxo-2,3-dihydrofuran-5-acetate. 2-Carboxy-2,5-dihydro-5-oxofuran-2-acetate <=> 2-Oxo-2,3-dihydrofuran-5-acetate + CO2 (R03470, EC 4.1.1.44). Catalysed by 4-carboxymuconolactone decarboxylase: Poly24_53660.
- D-Allose 6-phosphate <=> D-Allulose 6-phosphate (R09030, EC 5.3.1.6). Catalysed by ribose 5-phosphate isomerase B: rpiB, ywlF.
- Geraniol <=> Geranial. Geraniol + NADP+ <=> Geranial + NADPH + H+ (R03581, EC 1.1.1.183). Catalysed by alcohol/geraniol dehydrogenase (NADP+): ahr.
- 7-Methyl-3-oxo-6-octenoyl-CoA <=> 5-Methylhex-4-enoyl-CoA + Acetyl-CoA. 7-Methyl-3-oxo-6-octenoyl-CoA + CoA <=> 5-Methylhex-4-enoyl-CoA + Acetyl-CoA (R08091, EC 2.3.1.16). Catalysed by acetyl-CoA acyltransferase: thlA_2.
- (2E)-5-Methylhexa-2,4-dienoyl-CoA <=> 3-Hydroxy-5-methylhex-4-enoyl-CoA. (2E)-5-Methylhexa-2,4-dienoyl-CoA + H2O <=> 3-Hydroxy-5-methylhex-4-enoyl-CoA (R08093, EC 4.2.1.17). Catalysed by 3-hydroxyacyl-CoA dehydrogenase / enoyl-CoA hydratase / 3-hydroxybutyryl-CoA epimerase: fadJ.
- 3-Hydroxy-5-methylhex-4-enoyl-CoA <=> 5-Methyl-3-oxo-4-hexenoyl-CoA. 3-Hydroxy-5-methylhex-4-enoyl-CoA + NAD+ <=> 5-Methyl-3-oxo-4-hexenoyl-CoA + NADH + H+ (R08094, EC 1.1.1.35). Catalysed by 3-hydroxyacyl-CoA dehydrogenase / enoyl-CoA hydratase / 3-hydroxybutyryl-CoA epimerase: fadJ.
- 5-Methyl-3-oxo-4-hexenoyl-CoA <=> 3-Methylcrotonyl-CoA. 5-Methyl-3-oxo-4-hexenoyl-CoA + CoA <=> 3-Methylcrotonyl-CoA + Acetyl-CoA (R08095, EC 2.3.1.16). Catalysed by acetyl-CoA acyltransferase: thlA_2.
- O-Phospho-L-serine <=> 3-Phosphonooxypyruvate. O-Phospho-L-serine + 2-Oxoglutarate <=> 3-Phosphonooxypyruvate + L-Glutamate (R04173, EC 2.6.1.52). Catalysed by phosphoserine aminotransferase: serC (Poly24_07150).
- 2,3,4,5-Tetrahydrodipicolinate <=> (2S,4S)-4-Hydroxy-2,3,4,5-tetrahydrodipicolinate. 2,3,4,5-Tetrahydrodipicolinate + NAD+ + H2O <=> (2S,4S)-4-Hydroxy-2,3,4,5-tetrahydrodipicolinate + NADH + H+ (R04198, EC 1.17.1.8). Catalysed by 4-hydroxy-tetrahydrodipicolinate reductase: dapB (Poly24_08310).
- 2,3,4,5-Tetrahydrodipicolinate <=> (2S,4S)-4-Hydroxy-2,3,4,5-tetrahydrodipicolinate. 2,3,4,5-Tetrahydrodipicolinate + NADP+ + H2O <=> (2S,4S)-4-Hydroxy-2,3,4,5-tetrahydrodipicolinate + NADPH + H+ (R04199, EC 1.17.1.8). Catalysed by 4-hydroxy-tetrahydrodipicolinate reductase: dapB.
- Protoanemonin <=> cis-Acetylacrylate. Protoanemonin + H2O <=> cis-Acetylacrylate (R05510, EC 3.1.1.45). Catalysed by carboxymethylenebutenolidase: clcD (Poly24_39970).
- N-Succinyl-LL-2,6-diaminoheptanedioate <=> N-Succinyl-2-L-amino-6-oxoheptanedioate. N-Succinyl-LL-2,6-diaminoheptanedioate + 2-Oxoglutarate <=> N-Succinyl-2-L-amino-6-oxoheptanedioate + L-Glutamate (R04475, EC 2.6.1.17). Catalysed by acetylornithine/N-succinyldiaminopimelate aminotransferase: argD_1 (Poly24_23880).
- cis-4-Carboxymethylenebut-2-en-4-olide <=> 2-Maleylacetate. cis-4-Carboxymethylenebut-2-en-4-olide + H2O <=> 2-Maleylacetate (R03893, EC 3.1.1.45). Catalysed by carboxymethylenebutenolidase: clcD.
- Chloroacetaldehyde <=> Chloroacetic acid. Chloroacetaldehyde + NAD+ + H2O <=> Chloroacetic acid + NADH + H+ (R05286, EC 1.2.1.3). Catalysed by aldehyde dehydrogenase (NAD+): puuC_1, puuC_2.
- Chloroacetic acid <=> Glycolate. Chloroacetic acid + H2O <=> Glycolate + Hydrochloric acid (R05287, EC 3.8.1.2). Catalysed by 2-haloacid dehalogenase: dehH2 (Poly24_31690).
- trans-3-Chloro-2-propene-1-ol <=> trans-3-Chloroallyl aldehyde. trans-3-Chloro-2-propene-1-ol + NAD+ <=> trans-3-Chloroallyl aldehyde + NADH + H+ (R05233, EC 1.1.1.1). Catalysed by alcohol dehydrogenase: Poly24_31660.
- trans-3-Chloroallyl aldehyde <=> trans-3-Chloroacrylic acid. trans-3-Chloroallyl aldehyde + H2O <=> trans-3-Chloroacrylic acid + 2 H+ (R05237, EC 1.2.1.3). Catalysed by aldehyde dehydrogenase (NAD+): puuC_1, puuC_2.
- cis-3-Chloro-2-propene-1-ol <=> cis-3-Chloroallyl aldehyde. cis-3-Chloro-2-propene-1-ol + NAD+ <=> cis-3-Chloroallyl aldehyde + NADH + H+ (R05234, EC 1.1.1.1). Catalysed by alcohol dehydrogenase: Poly24_31660.
- cis-3-Chloroallyl aldehyde <=> cis-3-Chloroacrylic acid. cis-3-Chloroallyl aldehyde + H2O <=> cis-3-Chloroacrylic acid + 2 H+ (R05238, EC 1.2.1.3). Catalysed by aldehyde dehydrogenase (NAD+): puuC_1, puuC_2.
- Benzoylacetyl-CoA <=> Benzoyl-CoA. Benzoylacetyl-CoA + CoA <=> Benzoyl-CoA + Acetyl-CoA (R05506, EC 2.3.1.16). Catalysed by acetyl-CoA acyltransferase: thlA_2.
- cis-2-Chloro-4-carboxymethylenebut-2-en-1,4-olide <=> 2-Chloromaleylacetate. cis-2-Chloro-4-carboxymethylenebut-2-en-1,4-olide + H2O <=> 2-Chloromaleylacetate (R05511, EC 3.1.1.45). Catalysed by carboxymethylenebutenolidase: clcD.
- trans-4-Carboxymethylenebut-2-en-4-olide <=> 2-Maleylacetate. trans-4-Carboxymethylenebut-2-en-4-olide + H2O <=> 2-Maleylacetate (R06838, EC 3.1.1.45). Catalysed by carboxymethylenebutenolidase: clcD.
- D-Mannonate <=> 2-Dehydro-3-deoxy-D-gluconate. D-Mannonate <=> 2-Dehydro-3-deoxy-D-gluconate + H2O (R05606, EC 4.2.1.8). Catalysed by mannonate dehydratase: uxuA (Poly24_42490).
- 2,5-Dichloro-carboxymethylenebut-2-en-4-olide <=> 2,5-Dichloro-4-oxohex-2-enedioate. 2,5-Dichloro-carboxymethylenebut-2-en-4-olide + H2O <=> 2,5-Dichloro-4-oxohex-2-enedioate (R06835, EC 3.1.1.45). Catalysed by carboxymethylenebutenolidase: clcD.
- 1-Hydroxymethylnaphthalene <=> 1-Naphthaldehyde. 1-Hydroxymethylnaphthalene + NAD+ <=> 1-Naphthaldehyde + NADH + H+ (R06917, EC 1.1.1.1). Catalysed by alcohol dehydrogenase: Poly24_31660.
- (2-Naphthyl)methanol <=> 2-Naphthaldehyde. (2-Naphthyl)methanol + NAD+ <=> 2-Naphthaldehyde + NADH + H+ (R06927, EC 1.1.1.1). Catalysed by alcohol dehydrogenase: Poly24_31660.
- Trinitrotoluene <=> 4-Hydroxylamino-2,6-dinitrotoluene. Trinitrotoluene + 2 NADPH + 2 H+ <=> 4-Hydroxylamino-2,6-dinitrotoluene + 2 NADP+ + H2O (R08014, EC 1.-.-.-). Catalysed by nitroreductase / dihydropteridine reductase: nfnB (Poly24_29330).
- Trinitrotoluene <=> 4-Hydroxylamino-2,6-dinitrotoluene. Trinitrotoluene + 2 NADH + 2 H+ <=> 4-Hydroxylamino-2,6-dinitrotoluene + 2 NAD+ + H2O (R08017, EC 1.-.-.-). Catalysed by nitroreductase / dihydropteridine reductase: nfnB.
- Trinitrotoluene <=> 2-Hydroxylamino-4,6-dinitrotoluene. Trinitrotoluene + 2 NADH + 2 H+ <=> 2-Hydroxylamino-4,6-dinitrotoluene + 2 NAD+ + H2O (R08042, EC 1.-.-.-). Catalysed by nitroreductase / dihydropteridine reductase: nfnB.
- Nerol <=> cis-Citral. Nerol + NADP+ <=> cis-Citral + NADPH + H+ (R08083, EC 1.1.1.183). Catalysed by alcohol/geraniol dehydrogenase (NADP+): ahr.
- 5-Fluoromuconolactone <=> 2-Maleylacetate. 5-Fluoromuconolactone + H2O <=> 2-Maleylacetate + Hydrofluoric acid (R08120, EC 3.1.1.45). Catalysed by carboxymethylenebutenolidase: clcD.
- 4-Fluoromuconolactone <=> 2-Maleylacetate. 4-Fluoromuconolactone + H2O <=> 2-Maleylacetate + Hydrofluoric acid (R08121, EC 3.1.1.45). Catalysed by carboxymethylenebutenolidase: clcD.
- L-Fucose <=> L-Fucono-1,5-lactone. L-Fucose + NAD+ <=> L-Fucono-1,5-lactone + NADH + H+ (R08926, EC 1.1.1.122). Catalysed by D-threo-aldose 1-dehydrogenase: fdh (Poly24_03220), pld1 (Poly24_44630).
- L-Fucono-1,5-lactone <=> L-Fuconate. L-Fucono-1,5-lactone + H2O <=> L-Fuconate (R10689, EC 3.1.1.120). Catalysed by L-fucono-1,5-lactonase: Poly24_10320, Poly24_40400.
- 2,3,5-Trichlorodienelactone <=> 2,3,5-Trichloromaleylacetate. 2,3,5-Trichlorodienelactone + H2O <=> 2,3,5-Trichloromaleylacetate (R09136, EC 3.1.1.45). Catalysed by carboxymethylenebutenolidase: clcD.
- 3-Chloro-2-methyldienelactone <=> 3-Chloro-2-methylmaleylacetate. 3-Chloro-2-methyldienelactone + H2O <=> 3-Chloro-2-methylmaleylacetate (R09220, EC 3.1.1.45). Catalysed by carboxymethylenebutenolidase: clcD.
- 2-Chloro-5-methyl-cis-dienelactone <=> 2-Chloro-5-methylmaleylacetate. 2-Chloro-5-methyl-cis-dienelactone + H2O <=> 2-Chloro-5-methylmaleylacetate (R09222, EC 3.1.1.45). Catalysed by carboxymethylenebutenolidase: clcD.
- 1D-chiro-Inositol <=> 1-Keto-D-chiro-inositol. 1D-chiro-Inositol + NAD+ <=> 1-Keto-D-chiro-inositol + NADH + H+ (R09951, EC 1.1.1.369). Catalysed by myo-inositol 2-dehydrogenase / D-chiro-inositol 1-dehydrogenase: afr_6.
- 1-Keto-D-chiro-inositol <=> 2,4,6/3,5-Pentahydroxycyclohexanone (R09952, EC 5.3.99.11). Catalysed by 2-keto-myo-inositol isomerase: iolI_2 (Poly24_47200).
- 2-Aminoethylphosphonate <=> Phosphonoacetaldehyde. 2-Aminoethylphosphonate + Oxygen + H2O <=> Phosphonoacetaldehyde + Ammonia + Hydrogen peroxide (R13389, EC 1.5.3.27). Catalysed by 2-(methylaminoethyl)phosphonate oxidase: soxA (Poly24_18480).
- 3,24-Dioxocholest-4-en-26-oyl-CoA <=> 3-Oxochol-4-en-24-oyl-CoA. 3,24-Dioxocholest-4-en-26-oyl-CoA + CoA <=> 3-Oxochol-4-en-24-oyl-CoA + Propanoyl-CoA (R13467, EC 2.3.1.16). Catalysed by acetyl-CoA acyltransferase: thlA_2.
- 3,22-Dioxochol-4-en-24-oyl-CoA <=> 3-Oxopregnene-20-carboxyl-CoA. 3,22-Dioxochol-4-en-24-oyl-CoA + CoA <=> 3-Oxopregnene-20-carboxyl-CoA + Acetyl-CoA (R13471, EC 2.3.1.16). Catalysed by acetyl-CoA acyltransferase: thlA_2.
- 3-[(3aS,4S,5R,7aS)-5-Hydroxy-7a-methyl-1-oxooctahydro-1H-inden-4-yl]-3-oxopropanoyl-CoA <=> (3aS,4S,5R,7aS)-5-Hydroxy-7a-methyl-1-oxooctahydro-1H-indene-4-carboxyl-CoA + Acetyl-CoA. 3-[(3aS,4S,5R,7aS)-5-Hydroxy-7a-methyl-1-oxooctahydro-1H-inden-4-yl]-3-oxopropanoyl-CoA + CoA <=> (3aS,4S,5R,7aS)-5-Hydroxy-7a-methyl-1-oxooctahydro-1H-indene-4-carboxyl-CoA + Acetyl-CoA (R13479, EC 2.3.1.16). Catalysed by acetyl-CoA acyltransferase: thlA_2.
- 9-Carboxy-6-methyl-3,7-dioxononanoyl-CoA <=> 7-Carboxy-4-methyl-5-oxoheptanoyl-CoA. 9-Carboxy-6-methyl-3,7-dioxononanoyl-CoA + CoA <=> 7-Carboxy-4-methyl-5-oxoheptanoyl-CoA + Acetyl-CoA (R13483, EC 2.3.1.16). Catalysed by acetyl-CoA acyltransferase: thlA_2.

Other genes on the map:
- Poly24_34960: D-ribose pyranase [K02431; EC 5.1.3.29]
- adhT_1 (Poly24_33490): Alcohol dehydrogenase [K22969; EC 1.1.1.47]

Modules complete in this genome:
- Pentose phosphate pathway (Pentose phosphate cycle) (M00004)
- Pentose phosphate pathway, oxidative phase, glucose-6P => ribulose-5P (M00006)
- Pentose phosphate pathway, non-oxidative phase, fructose-6P => ribose-5P (M00007)
- Assimilatory sulfate reduction, sulfate => H2S (M00176)
- Phosphate acetyltransferase-acetate kinase pathway, acetyl-CoA => acetate (M00579)
- CAM (Crassulacean acid metabolism), dark (M00168)
- Methylcitrate cycle (M00982)

Related pathways:
- Glycolysis / Gluconeogenesis; Citrate cycle (TCA cycle); Pentose phosphate pathway; Fructose and mannose metabolism; Ascorbate and aldarate metabolism; Purine metabolism; Glycine, serine and threonine metabolism; Lysine biosynthesis; Lysine degradation; Tyrosine metabolism; Phenylalanine metabolism; Chlorocyclohexane and chlorobenzene degradation; Benzoate degradation; Fluorobenzoate degradation; Phosphonate and phosphinate metabolism; Inositol phosphate metabolism; Pyruvate metabolism; Toluene degradation; Chloroalkane and chloroalkene degradation; Naphthalene degradation; Aminobenzoate degradation; Glyoxylate and dicarboxylate metabolism; Nitrotoluene degradation; Methane metabolism; Carbon fixation by Calvin cycle; Other carbon fixation pathways; Vitamin B6 metabolism; Nicotinate and nicotinamide metabolism; Pinene, camphor and geraniol degradation; Nitrogen metabolism; Sulfur metabolism; Caprolactam degradation
